Path2Models BMID000000140632: Aflatoxin biosynthesis
Organism: Prochlorococcus marinus (strain AS9601)
1 reaction and 4 genes.
The model assigns no subsystems; reactions are grouped by the KEGG pathway of their KEGG reaction, so a group may be only a fragment of its pathway. Arrows are two-way because the pipeline did not curate directions.

1. Acetyl-CoA:carbon-dioxide ligase (ADP-forming), EC 6.4.1.2
   H(+) + malonyl-CoA(5-) + ADP + phosphate <-> acetyl-CoA(4-) + ATP + bicarbonate  (intracellular)
   Genes: A9601_00261 or A9601_00721 or A9601_05901 or A9601_08481